# Metabolic pathways - Desulfolutivibrio sulfodismutans (part 6 of 6)
KEGG pathway dsd01100
Organism: Desulfolutivibrio sulfodismutans (Prokaryotes > Bacteria > Thermodesulfobacteriota > Desulfolutivibrio)
Derived from the reference map by orthology, which does not show that the pathway is active here.

## Further reactions
Formate <=> CO2. Formate + NAD+ <=> H+ + CO2 + NADH (R00519, EC 1.17.1.9). Catalysed by formate dehydrogenase major subunit: fdnG (GD606_01435), fdnG (GD606_07555), fdnG (GD606_18390); formate dehydrogenase iron-sulfur subunit: GD606_01440, GD606_07560, GD606_11010, GD606_18385.
Indole <=> L-Tryptophan. L-Serine + Indole <=> L-Tryptophan + H2O (R00674, EC 4.2.1.20). Catalysed by tryptophan synthase alpha chain: GD606_15860; tryptophan synthase beta chain: trpB; tryptophan synthase beta chain: GD606_01780.
O-Phospho-L-serine <=> L-Cysteine. O-Phospho-L-serine + Hydrogen sulfide <=> L-Cysteine + Orthophosphate (R07274, EC 2.5.1.47). Catalysed by cysteine synthase: cysK.
Thymine <=> Thymidine. Thymidine + Orthophosphate <=> Thymine + 2-Deoxy-D-ribose 1-phosphate (R01570, EC 2.4.2.2). Catalysed by purine/pyrimidine-nucleoside phosphorylase: GD606_10180.
dTTP <=> dTMP. dTTP + H2O <=> dTMP + Diphosphate (R11323, EC 3.6.1.9, 3.6.1.-). Catalysed by nucleoside triphosphate diphosphatase: mazG; nucleoside triphosphate pyrophosphatase: GD606_05685.
Thymidine <=> dTMP. dTMP + H2O <=> Thymidine + Orthophosphate (R01569, EC 3.1.3.5). Catalysed by 5'/3'-nucleotidase: surE; 5'-nucleotidase / UDP-sugar diphosphatase: GD606_10220.
Biotin <=> Biotinyl-5'-AMP. ATP + Biotin <=> Diphosphate + Biotinyl-5'-AMP (R01074, EC 6.3.4.15). Catalysed by BirA family transcriptional regulator, biotin operon repressor / biotin---[acetyl-CoA-carboxylase] ligase: GD606_03690.
Biotinyl-5'-AMP <=> Holo-[carboxylase]. Biotinyl-5'-AMP + Apo-[carboxylase] <=> AMP + Holo-[carboxylase] (R05145, EC 6.3.4.15). Catalysed by BirA family transcriptional regulator, biotin operon repressor / biotin---[acetyl-CoA-carboxylase] ligase: GD606_03690.
HCO3- <=> CO2. HCO3- + H+ <=> CO2 + H2O (R10092, EC 4.2.1.1). Catalysed by carbonic anhydrase: GD606_02430, GD606_18465.
Starch <=> Dextrin. Starch <=> Dextrin + Maltose (R02112, EC 3.2.1.1). Catalysed by maltose alpha-D-glucosyltransferase / alpha-amylase: treS (GD606_17880).
Maltodextrin <=> Maltose. Maltodextrin + H2O <=> Maltose (R11262, EC 3.2.1.1). Catalysed by maltose alpha-D-glucosyltransferase / alpha-amylase: treS.
Maltose <=> alpha,alpha-Trehalose (R01557, EC 5.4.99.16). Catalysed by maltose alpha-D-glucosyltransferase / alpha-amylase: treS.
Maltose <=> D-Glucose. Amylose + n D-Glucose <=> n Maltose (R05196, EC 2.4.1.25). Catalysed by 4-alpha-glucanotransferase: malQ.
S-Adenosyl-L-homocysteine <=> S-Inosyl-L-homocysteine. S-Adenosyl-L-homocysteine + H2O <=> S-Inosyl-L-homocysteine + Ammonia (R00193, EC 3.5.4.28). Catalysed by 5-methylthioadenosine/S-adenosylhomocysteine deaminase: GD606_07515.
3-Dehydrosphinganine <=> Oxidized ceramide. 3-Dehydrosphinganine + Acyl-CoA <=> Oxidized ceramide + CoA (R13552, EC 2.3.1.-). Catalysed by bacterial ceramide synthase: GD606_13775.
Reduced FMN <=> Prenylated FMNH2. Dimethylallyl phosphate + Reduced FMN <=> Prenylated FMNH2 + Orthophosphate (R11225, EC 2.5.1.129). Catalysed by flavin prenyltransferase: GD606_02285.
Molybdoenzyme molybdenum cofactor <=> Guanylyl molybdenum cofactor. Molybdoenzyme molybdenum cofactor + GTP <=> Guanylyl molybdenum cofactor + Diphosphate (R11581, EC 2.7.7.77). Catalysed by molybdenum cofactor guanylyltransferase: GD606_03215.
Propanoate <=> Propanoyl-CoA. ATP + Propanoate + CoA <=> ADP + Orthophosphate + Propanoyl-CoA (R00920, EC 6.2.1.13). Catalysed by acetate---CoA ligase (ADP-forming): GD606_16590.
Propanoate <=> Propanoyl-CoA. ATP + Propanoate + CoA <=> AMP + Diphosphate + Propanoyl-CoA (R00925, EC 6.2.1.1). Catalysed by acetyl-CoA synthetase: GD606_02315, acs.
Propanoate <=> Propanoyl phosphate. ATP + Propanoate <=> ADP + Propanoyl phosphate (R01353, EC 2.7.2.1). Catalysed by acetate kinase: GD606_05850.
D-Tagatose 6-phosphate <=> D-Tagatose 1,6-bisphosphate. D-Tagatose 6-phosphate + ATP <=> D-Tagatose 1,6-bisphosphate + ADP (R03236, EC 2.7.1.11). Catalysed by 6-phosphofructokinase 1: GD606_09655, GD606_17155.
D-Tagatose 6-phosphate <=> D-Tagatose 1,6-bisphosphate. CTP + D-Tagatose 6-phosphate <=> CDP + D-Tagatose 1,6-bisphosphate (R03237, EC 2.7.1.11). Catalysed by 6-phosphofructokinase 1: GD606_09655, GD606_17155.
D-Tagatose 6-phosphate <=> D-Tagatose 1,6-bisphosphate. UTP + D-Tagatose 6-phosphate <=> UDP + D-Tagatose 1,6-bisphosphate (R03238, EC 2.7.1.11). Catalysed by 6-phosphofructokinase 1: GD606_09655, GD606_17155.
D-Tagatose 6-phosphate <=> D-Tagatose 1,6-bisphosphate. ITP + D-Tagatose 6-phosphate <=> IDP + D-Tagatose 1,6-bisphosphate (R03239, EC 2.7.1.11). Catalysed by 6-phosphofructokinase 1: GD606_09655, GD606_17155.
myo-Inositol 4-phosphate <=> myo-Inositol. myo-Inositol 4-phosphate + H2O <=> myo-Inositol + Orthophosphate (R01186, EC 3.1.3.25). Catalysed by myo-inositol-1(or 4)-monophosphatase: GD606_03740.
Glycerone <=> Glycerol. Glycerol + NAD+ <=> Glycerone + NADH + H+ (R01034, EC 1.1.1.6). Catalysed by glycerol dehydrogenase: GD606_19555.
Agmatine <=> N-Carbamoylputrescine. Agmatine + H2O <=> N-Carbamoylputrescine + Ammonia (R01416, EC 3.5.3.12). Catalysed by agmatine deiminase: GD606_09065.
N-Carbamoylputrescine <=> Putrescine. N-Carbamoylputrescine + H2O <=> Putrescine + CO2 + Ammonia (R01152, EC 3.5.1.53). Catalysed by N-carbamoylputrescine amidase: GD606_09090.
4-Aminobutyraldehyde <=> 4-Aminobutanoate. 4-Aminobutyraldehyde + NADP+ + H2O <=> 4-Aminobutanoate + NADPH + H+ (R01986, EC 1.2.1.3). Catalysed by aldehyde dehydrogenase (NAD+): GD606_12240.
4-Aminobutyraldehyde <=> 4-Aminobutanoate. 4-Aminobutyraldehyde + NAD+ + H2O <=> 4-Aminobutanoate + NADH + H+ (R02549, EC 1.2.1.3). Catalysed by aldehyde dehydrogenase (NAD+): GD606_12240.
Putrescine <=> N-Acetylputrescine. Acetyl-CoA + Putrescine <=> CoA + N-Acetylputrescine (R01154, EC 2.3.1.57). Catalysed by diamine N-acetyltransferase: speG (GD606_18515).
5-Hydroxy-N-formylkynurenine <=> 5-Hydroxykynurenine. 5-Hydroxy-N-formylkynurenine + H2O <=> 5-Hydroxykynurenine + Formate (R04911, EC 3.5.1.9). Catalysed by arylformamidase: GD606_18560.
3,4-Dihydroxymandelaldehyde <=> 3,4-Dihydroxyphenylethyleneglycol. 3,4-Dihydroxyphenylethyleneglycol + NAD+ <=> 3,4-Dihydroxymandelaldehyde + NADH + H+ (R04880, EC 1.1.1.1). Catalysed by alcohol dehydrogenase: GD606_07860; acetaldehyde dehydrogenase / alcohol dehydrogenase: adhE; alcohol dehydrogenase: GD606_12135.
N-Methylhydantoin <=> N-Carbamoylsarcosine. ATP + N-Methylhydantoin + 2 H2O <=> ADP + Orthophosphate + N-Carbamoylsarcosine (R03187, EC 3.5.2.14). Catalysed by N-methylhydantoinase A: GD606_04630; N-methylhydantoinase B: GD606_04625.
L-Glutamate 5-semialdehyde <=> L-Glutamate. L-Glutamate 5-semialdehyde + NAD+ + H2O <=> L-Glutamate + NADH + H+ (R00245, EC 1.2.1.88). Catalysed by RHH-type transcriptional regulator, proline utilization regulon repressor / proline dehydrogenase / delta 1-pyrroline-5-carboxylate dehydrogenase: GD606_16675.
3'-Phosphoadenylyl sulfate <=> Adenylyl sulfate. 3'-Phosphoadenylyl sulfate + H2O <=> Adenylyl sulfate + Orthophosphate (R00508, EC 3.1.3.7). Catalysed by 3'(2'), 5'-bisphosphate nucleotidase: cysQ (GD606_17220); bifunctional oligoribonuclease and PAP phosphatase NrnA: GD606_19610.
Raffinose <=> Sucrose. Raffinose + H2O <=> D-Galactose + Sucrose (R01103, EC 3.2.1.22). Catalysed by alpha-galactosidase: melA (GD606_13935).
Melibiose <=> D-Glucose. Melibiose + H2O <=> D-Galactose + D-Glucose (R01101, EC 3.2.1.22). Catalysed by alpha-galactosidase: melA.
D-Gal alpha 1->6D-Gal alpha 1->6D-Glucose <=> D-Galactose. D-Gal alpha 1->6D-Gal alpha 1->6D-Glucose + H2O <=> D-Galactose + Melibiose (R05549, EC 3.2.1.22). Catalysed by alpha-galactosidase: melA.
Raffinose <=> Stachyose. Stachyose + H2O <=> Raffinose + D-Galactose (R03634, EC 3.2.1.22). Catalysed by alpha-galactosidase: melA.
sn-Glycerol 3-phosphate <=> Glycerone phosphate. sn-Glycerol 3-phosphate + NAD+ <=> Glycerone phosphate + NADH + H+ (R00842, EC 1.1.1.94). Catalysed by glycerol-3-phosphate dehydrogenase (NAD(P)+): GD606_13855.
sn-Glycerol 3-phosphate <=> Glycerone phosphate. sn-Glycerol 3-phosphate + NADP+ <=> Glycerone phosphate + NADPH + H+ (R00844, EC 1.1.1.94). Catalysed by glycerol-3-phosphate dehydrogenase (NAD(P)+): GD606_13855.
sn-Glycerol 3-phosphate <=> Glycerol. ATP + Glycerol <=> ADP + sn-Glycerol 3-phosphate (R00847, EC 2.7.1.30). Catalysed by glycerol kinase: glpK (GD606_03250).
sn-Glycerol 3-phosphate <=> Glycerone phosphate. sn-Glycerol 3-phosphate + FAD <=> Glycerone phosphate + FADH2 (R00848, EC 1.1.5.3). Catalysed by glycerol-3-phosphate dehydrogenase: glpA (GD606_03270); glycerol-3-phosphate dehydrogenase subunit B: glpB (GD606_03265).
sn-Glycerol 3-phosphate <=> 1-Acyl-sn-glycerol 3-phosphate. Acyl phosphate + sn-Glycerol 3-phosphate <=> 1-Acyl-sn-glycerol 3-phosphate + Orthophosphate (R12241, EC 2.3.1.275). Catalysed by acyl phosphate:glycerol-3-phosphate acyltransferase: plsY (GD606_10820).
1,2-Diacyl-sn-glycerol <=> Phosphatidate. ATP + 1,2-Diacyl-sn-glycerol <=> ADP + Phosphatidate (R02240, EC 2.7.1.107). Catalysed by diacylglycerol kinase (ATP): GD606_16525.
Taurocholate <=> Cholic acid. Taurocholate + H2O <=> Cholic acid + Taurine (R02797, EC 3.5.1.24). Catalysed by choloylglycine hydrolase: GD606_11185.
Glycocholate <=> Cholic acid. Glycocholate + H2O <=> Cholic acid + Glycine (R05835, EC 3.5.1.24). Catalysed by choloylglycine hydrolase: GD606_11185.
Lactosylceramide <=> Globotriaosylceramide. H2O + Globotriaosylceramide <=> D-Galactose + Lactosylceramide (R05961, EC 3.2.1.22). Catalysed by alpha-galactosidase: melA.
Ethanolamine <=> Acetaldehyde. Ethanolamine <=> Acetaldehyde + Ammonia (R00749, EC 4.3.1.7). Catalysed by ethanolamine ammonia-lyase large subunit: eutB (GD606_19450); ethanolamine ammonia-lyase small subunit: eutC (GD606_19455).
CDP-diacylglycerol <=> Phosphatidylglycerophosphate. CDP-diacylglycerol + sn-Glycerol 3-phosphate <=> CMP + Phosphatidylglycerophosphate (R01801, EC 2.7.8.5). Catalysed by CDP-diacylglycerol---glycerol-3-phosphate 3-phosphatidyltransferase: pgsA (GD606_02110).
CDP-diacylglycerol + Phosphatidylglycerol <=> Cardiolipin. Phosphatidylglycerol + CDP-diacylglycerol <=> Cardiolipin + CMP (R02030, EC 2.7.8.41). Catalysed by cardiolipin synthase (CMP-forming): GD606_02200.
D-Glucose 6-phosphate <=> D-Glucose. ATP + D-Glucose <=> ADP + D-Glucose 6-phosphate (R00299, EC 2.7.1.2). Catalysed by glucokinase: GD606_09080.
D-Glucose 6-phosphate <=> D-Fructose 6-phosphate (R00771, EC 5.3.1.9). Catalysed by glucose-6-phosphate isomerase: GD606_01120.
Nitroalkane <=> Nitrite. Ethylnitronate + Oxygen + Reduced FMN <=> Acetaldehyde + Nitrite + FMN + H2O (R00025, EC 1.13.12.16). Catalysed by nitronate monooxygenase: GD606_12530.
Trithionate <=> HSO3-. Trithionate + HO- + NAD+ + 2 H2O <=> 3 HSO3- + NADH + H+ (R00295, EC 1.8.1.22). Catalysed by dissimilatory sulfite reductase alpha subunit: dsrA; dissimilatory sulfite reductase beta subunit: dsrB.
L-Asparagine <=> L-Aspartate. L-Asparagine + H2O <=> L-Aspartate + Ammonia (R00485, EC 3.5.1.1). Catalysed by L-asparaginase: GD606_11245.
L-Asparagine <=> L-Aspartate. ATP + L-Aspartate + L-Glutamine + H2O <=> AMP + Diphosphate + L-Asparagine + L-Glutamate (R00578, EC 6.3.5.4). Catalysed by asparagine synthase (glutamine-hydrolysing): asnB (GD606_09445), asnB (GD606_14990).
ITP <=> IMP. ITP + H2O <=> IMP + Diphosphate (R00720, EC 3.6.1.66). Catalysed by XTP/dITP diphosphohydrolase: GD606_09465; nucleoside triphosphate diphosphatase: mazG.
ITP <=> IDP. ATP + IDP <=> ADP + ITP (R00722, EC 2.7.4.6). Catalysed by nucleoside-diphosphate kinase: GD606_08120.
Ethanol <=> Acetaldehyde. Ethanol + NAD+ <=> Acetaldehyde + NADH + H+ (R00754, EC 1.1.1.1). Catalysed by alcohol dehydrogenase: GD606_07860; acetaldehyde dehydrogenase / alcohol dehydrogenase: adhE; alcohol dehydrogenase: GD606_12135.
Butanal <=> Butanoyl-CoA. Butanal + CoA + NAD+ <=> Butanoyl-CoA + NADH + H+ (R01172, EC 1.2.1.10). Catalysed by acetaldehyde dehydrogenase / alcohol dehydrogenase: adhE.
O-Acetyl-L-homoserine <=> L-Homocysteine. O-Acetyl-L-homoserine + Hydrogen sulfide <=> L-Homocysteine + Acetate (R01287, EC 2.5.1.49). Catalysed by O-acetylhomoserine (thiol)-lyase: GD606_12525.
Acyl-[acyl-carrier protein] <=> trans-2,3-Dehydroacyl-[acyl-carrier protein]. Acyl-[acyl-carrier protein] + NADP+ <=> trans-2,3-Dehydroacyl-[acyl-carrier protein] + NADPH + H+ (R01404, EC 1.3.1.10). Catalysed by enoyl-[acyl-carrier protein] reductase I: GD606_07215.
Deoxycytidine <=> dCMP. dCMP + H2O <=> Deoxycytidine + Orthophosphate (R01664, EC 3.1.3.5). Catalysed by 5'/3'-nucleotidase: surE; 5'-nucleotidase / UDP-sugar diphosphatase: GD606_10220.
(R)-S-Lactoylglutathione <=> (R)-Lactate. (R)-S-Lactoylglutathione + H2O <=> Glutathione + (R)-Lactate (R01736, EC 3.1.2.6). Catalysed by hydroxyacylglutathione hydrolase: GD606_17855.
O-Acetyl-L-homoserine <=> L-Homoserine. Acetyl-CoA + L-Homoserine <=> CoA + O-Acetyl-L-homoserine (R01776, EC 2.3.1.31). Catalysed by homoserine O-acetyltransferase/O-succinyltransferase: GD606_18630.
O-Acetyl-L-homoserine <=> L-Homocysteine. O-Acetyl-L-homoserine + Thiosulfate + Thioredoxin + H+ <=> L-Homocysteine + Sulfite + Thioredoxin disulfide + Acetate (R02026). Catalysed by O-acetylhomoserine (thiol)-lyase: GD606_12525.
Imidazole-4-acetaldehyde <=> Imidazole-4-acetate. Imidazole-4-acetaldehyde + NAD+ + H2O <=> Imidazole-4-acetate + NADH + H+ (R04065, EC 1.2.1.3). Catalysed by aldehyde dehydrogenase (NAD+): GD606_12240.
(S)-Lactaldehyde <=> Methylglyoxal. (S)-Lactaldehyde + NAD+ <=> Methylglyoxal + NADH + H+ (R10715, EC 1.1.1.6). Catalysed by glycerol dehydrogenase: GD606_19555.
Nicotinamide-beta-riboside <=> Nicotinamide. Nicotinamide-beta-riboside + Orthophosphate <=> Nicotinamide + alpha-D-Ribose 1-phosphate (R02294, EC 2.4.2.1). Catalysed by purine-nucleoside phosphorylase: GD606_06865.
Nicotinamide-beta-riboside <=> Nicotinamide D-ribonucleotide. Nicotinamide D-ribonucleotide + H2O <=> Nicotinamide-beta-riboside + Orthophosphate (R02323, EC 3.1.3.5). Catalysed by 5'/3'-nucleotidase: surE; 5'-nucleotidase / UDP-sugar diphosphatase: GD606_10220.
Nicotinamide D-ribonucleotide <=> NAD+. NAD+ + H2O <=> AMP + Nicotinamide D-ribonucleotide (R00103, EC 3.6.1.9). Catalysed by nucleoside triphosphate diphosphatase: mazG.
Nicotinamide D-ribonucleotide <=> NAD+. ATP + Nicotinamide D-ribonucleotide <=> Diphosphate + NAD+ (R00137, EC 2.7.7.18). Catalysed by nicotinate-nucleotide adenylyltransferase: nadD.
Nicotinamide D-ribonucleotide <=> Nicotinate D-ribonucleotide. Nicotinamide D-ribonucleotide + H2O <=> Nicotinate D-ribonucleotide + Ammonia (R02322, EC 3.5.1.42). Catalysed by nicotinamide-nucleotide amidase: GD606_12755.
Deoxyuridine <=> dUMP. dUMP + H2O <=> Deoxyuridine + Orthophosphate (R02102, EC 3.1.3.5). Catalysed by 5'/3'-nucleotidase: surE; 5'-nucleotidase / UDP-sugar diphosphatase: GD606_10220.
Deoxyuridine <=> Uracil. Deoxyuridine + Orthophosphate <=> Uracil + 2-Deoxy-D-ribose 1-phosphate (R02484, EC 2.4.2.1). Catalysed by purine-nucleoside phosphorylase: GD606_06865.
beta-D-Fructose 6-phosphate <=> alpha-D-Glucose 6-phosphate. alpha-D-Glucose 6-phosphate <=> beta-D-Fructose 6-phosphate (R02740, EC 5.3.1.9). Catalysed by glucose-6-phosphate isomerase: GD606_01120.
3-Oxoacyl-[acyl-carrier protein] <=> (3R)-3-Hydroxyacyl-[acyl-carrier protein]. (3R)-3-Hydroxyacyl-[acyl-carrier protein] + NADP+ <=> 3-Oxoacyl-[acyl-carrier protein] + NADPH + H+ (R02767, EC 1.1.1.100). Catalysed by 3-oxoacyl-[acyl-carrier protein] reductase: fabG.
(3R)-3-Hydroxyacyl-[acyl-carrier protein] <=> trans-2,3-Dehydroacyl-[acyl-carrier protein]. (3R)-3-Hydroxyacyl-[acyl-carrier protein] <=> trans-2,3-Dehydroacyl-[acyl-carrier protein] + H2O (R10208, EC 4.2.1.59). Catalysed by 3-hydroxyacyl-[acyl-carrier-protein] dehydratase: fabZ.
UDP-N-acetylmuramoyl-L-alanine <=> UDP-N-acetylmuramoyl-L-alanyl-D-glutamate. ATP + UDP-N-acetylmuramoyl-L-alanine + D-Glutamate <=> ADP + Orthophosphate + UDP-N-acetylmuramoyl-L-alanyl-D-glutamate (R02783, EC 6.3.2.9). Catalysed by UDP-N-acetylmuramoylalanine--D-glutamate ligase: murD (GD606_08495).
UDP-N-acetylmuramoyl-L-alanyl-gamma-D-glutamyl-L-lysine <=> UDPMurNAc(oyl-L-Ala-D-gamma-Glu-L-Lys-D-Ala-D-Ala). ATP + UDP-N-acetylmuramoyl-L-alanyl-gamma-D-glutamyl-L-lysine + D-Alanyl-D-alanine <=> ADP + Orthophosphate + UDPMurNAc(oyl-L-Ala-D-gamma-Glu-L-Lys-D-Ala-D-Ala) (R04573, EC 6.3.2.10). Catalysed by UDP-N-acetylmuramoyl-tripeptide--D-alanyl-D-alanine ligase: murF.
UDPMurNAc(oyl-L-Ala-D-gamma-Glu-L-Lys-D-Ala-D-Ala) <=> MurAc(oyl-L-Ala-D-gamma-Glu-L-Lys-D-Ala-D-Ala)-diphospho-undecaprenol. UDPMurNAc(oyl-L-Ala-D-gamma-Glu-L-Lys-D-Ala-D-Ala) + di-trans,poly-cis-Undecaprenyl phosphate <=> UMP + MurAc(oyl-L-Ala-D-gamma-Glu-L-Lys-D-Ala-D-Ala)-diphospho-undecaprenol (R05629, EC 2.7.8.13). Catalysed by phospho-N-acetylmuramoyl-pentapeptide-transferase: GD606_08500.
MurAc(oyl-L-Ala-D-gamma-Glu-L-Lys-D-Ala-D-Ala)-diphospho-undecaprenol <=> Undecaprenyl-diphospho-N-acetylmuramoyl-(N-acetylglucosamine)-L-alanyl-gamma-D-glutamyl-L-lysyl-D-alanyl-D-alanine. MurAc(oyl-L-Ala-D-gamma-Glu-L-Lys-D-Ala-D-Ala)-diphospho-undecaprenol + UDP-N-acetyl-alpha-D-glucosamine <=> Undecaprenyl-diphospho-N-acetylmuramoyl-(N-acetylglucosamine)-L-alanyl-gamma-D-glutamyl-L-lysyl-D-alanyl-D-alanine + UDP (R05662, EC 2.4.1.227). Catalysed by UDP-N-acetylglucosamine--N-acetylmuramyl-(pentapeptide) pyrophosphoryl-undecaprenol N-acetylglucosamine transferase: murG.
XTP <=> Xanthosine 5'-phosphate. XTP + H2O <=> Xanthosine 5'-phosphate + Diphosphate (R02720, EC 3.6.1.66). Catalysed by XTP/dITP diphosphohydrolase: GD606_09465.
Pantetheine <=> Pantetheine 4'-phosphate. ATP + Pantetheine <=> ADP + Pantetheine 4'-phosphate (R02971, EC 2.7.1.33). Catalysed by type III pantothenate kinase: GD606_05900.
Reduced coenzyme F420 <=> Coenzyme F420. Coenzyme F420 + Hydrogen <=> Reduced coenzyme F420 (R03025, EC 1.12.98.1). Catalysed by coenzyme F420 hydrogenase subunit beta: GD606_11715; coenzyme F420 hydrogenase subunit delta: GD606_02935.
UDP-N-acetylmuramoyl-L-alanine <=> UDP-N-acetylmuramate. ATP + UDP-N-acetylmuramate + L-Alanine <=> ADP + Orthophosphate + UDP-N-acetylmuramoyl-L-alanine (R03193, EC 6.3.2.8). Catalysed by UDP-N-acetylmuramate--alanine ligase: GD606_08480.
4-Trimethylammoniobutanal <=> 4-Trimethylammoniobutanoate. 4-Trimethylammoniobutanal + NAD+ + H2O <=> 4-Trimethylammoniobutanoate + NADH + H+ (R03283, EC 1.2.1.3). Catalysed by aldehyde dehydrogenase (NAD+): GD606_12240.
2-Carboxy-2,5-dihydro-5-oxofuran-2-acetate <=> 2-Oxo-2,3-dihydrofuran-5-acetate. 2-Carboxy-2,5-dihydro-5-oxofuran-2-acetate <=> 2-Oxo-2,3-dihydrofuran-5-acetate + CO2 (R03470, EC 4.1.1.44). Catalysed by 4-carboxymuconolactone decarboxylase: GD606_03135, GD606_19325.
2',3'-Cyclic AMP <=> 3'-AMP. 2',3'-Cyclic AMP + H2O <=> 3'-AMP (R03537, EC 3.1.4.16). Catalysed by 2',3'-cyclic-nucleotide 2'-phosphodiesterase: GD606_15740.
3'-AMP <=> Adenosine. 3'-AMP + H2O <=> Adenosine + Orthophosphate (R01562, EC 3.1.3.6). Catalysed by 5'/3'-nucleotidase: surE.
2',3'-Cyclic UMP <=> 3'-UMP. 2',3'-Cyclic UMP + H2O <=> 3'-UMP (R03538, EC 3.1.4.16). Catalysed by 2',3'-cyclic-nucleotide 2'-phosphodiesterase: GD606_15740.
3'-UMP <=> Uridine. 3'-UMP + H2O <=> Uridine + Orthophosphate (R01877, EC 3.1.3.6). Catalysed by 5'/3'-nucleotidase: surE.
Carbamate <=> Carbamoyl phosphate. ATP + Carbamate <=> ADP + Carbamoyl phosphate (R01395, EC 6.3.5.5). Catalysed by carbamoyl-phosphate synthase large subunit: carB; carbamoyl-phosphate synthase small subunit: carA.
D-Allose 6-phosphate <=> D-Allulose 6-phosphate (R09030, EC 5.3.1.6). Catalysed by ribose 5-phosphate isomerase B: rpiB.
Hydrogen selenide <=> Selenophosphoric acid. ATP + Hydrogen selenide + H2O <=> AMP + Selenophosphoric acid + Orthophosphate (R03595, EC 2.7.9.3). Catalysed by selenide, water dikinase: selD (GD606_01040).
Selenophosphoric acid <=> L-Selenocysteinyl-tRNA(Sec). L-Seryl-tRNA(Sec) + Selenophosphoric acid <=> L-Selenocysteinyl-tRNA(Sec) + Orthophosphate (R08219, EC 2.9.1.1). Catalysed by L-seryl-tRNA(Ser) seleniumtransferase: GD606_18455.
Glutaminyl-tRNA <=> L-Glutamine. ATP + L-Glutamine + tRNA(Gln) <=> AMP + Diphosphate + Glutaminyl-tRNA (R03652, EC 6.1.1.18). Catalysed by glutaminyl-tRNA synthetase: GD606_10885.
Phylloquinone <=> Phylloquinol. Phylloquinone + NADH + H+ <=> Phylloquinol + NAD+ (R03816, EC 1.6.5.2). Catalysed by NAD(P)H dehydrogenase (quinone): wrbA.
Glutaminyl-tRNA <=> L-Glutamyl-tRNA(Gln). Glutaminyl-tRNA + L-Glutamate + Orthophosphate + ADP <=> L-Glutamyl-tRNA(Gln) + L-Glutamine + ATP + H2O (R03905, EC 6.3.5.7). Catalysed by aspartyl-tRNA(Asn)/glutamyl-tRNA(Gln) amidotransferase subunit A: gatA (GD606_00485); aspartyl-tRNA(Asn)/glutamyl-tRNA(Gln) amidotransferase subunit B: gatB (GD606_19505); aspartyl-tRNA(Asn)/glutamyl-tRNA(Gln) amidotransferase subunit C: gatC (GD606_00480).
2',3'-Cyclic CMP <=> 3'-CMP. 2',3'-Cyclic CMP + H2O <=> 3'-CMP (R03929, EC 3.1.4.16). Catalysed by 2',3'-cyclic-nucleotide 2'-phosphodiesterase: GD606_15740.
3'-CMP <=> Cytidine. 3'-CMP + H2O <=> Cytidine + Orthophosphate (R02370, EC 3.1.3.6). Catalysed by 5'/3'-nucleotidase: surE.
2-Aminoethylphosphonate <=> Phosphonoacetaldehyde. 2-Aminoethylphosphonate + Pyruvate <=> Phosphonoacetaldehyde + L-Alanine (R04152, EC 2.6.1.37). Catalysed by 2-aminoethylphosphonate-pyruvate transaminase: phnW (GD606_08730).
alpha-D-Galactosyl-(1->4)-beta-D-galactosyl-(1->4)-beta-D-glucosyl-(1<->1)-ceramide <=> Lactosylceramide. alpha-D-Galactosyl-(1->4)-beta-D-galactosyl-(1->4)-beta-D-glucosyl-(1<->1)-ceramide + H2O <=> D-Galactose + Lactosylceramide (R03618, EC 3.2.1.22). Catalysed by alpha-galactosidase: melA.
2-Methylbut-2-enoyl-CoA <=> (S)-2-Methylbutanoyl-CoA. (S)-2-Methylbutanoyl-CoA + Acceptor <=> 2-Methylbut-2-enoyl-CoA + Reduced acceptor (R03172, EC 1.3.8.1). Catalysed by butyryl-CoA dehydrogenase: GD606_12855.
5-Hydroxyindoleacetaldehyde <=> 5-Hydroxyindoleacetate. 5-Hydroxyindoleacetaldehyde + NAD+ + H2O <=> 5-Hydroxyindoleacetate + H+ + NADH (R04903, EC 1.2.1.3). Catalysed by aldehyde dehydrogenase (NAD+): GD606_12240.
L-Selenocystathionine <=> Selenohomocysteine. L-Selenocystathionine + H2O <=> Selenohomocysteine + Ammonia + Pyruvate (R04941, EC 4.4.1.13). Catalysed by cysteine-S-conjugate beta-lyase: GD606_10605.
Selenohomocysteine <=> L-Selenomethionine. Selenohomocysteine + 5-Methyltetrahydropteroyltri-L-glutamate <=> L-Selenomethionine + Tetrahydropteroyltri-L-glutamate (R09365, EC 2.1.1.13, 2.1.1.14). Catalysed by 5-methyltetrahydrofolate--homocysteine methyltransferase: GD606_05385; 5-methyltetrahydropteroyltriglutamate--homocysteine methyltransferase: metE.
L-Selenomethionine <=> Selenomethionyl-tRNA(Met). ATP + L-Selenomethionine + tRNA(Met) <=> AMP + Diphosphate + Selenomethionyl-tRNA(Met) (R04773, EC 6.1.1.10). Catalysed by methionyl-tRNA synthetase: metG (GD606_18770).
2',3'-Cyclic GMP <=> Guanosine 3'-phosphate. 2',3'-Cyclic GMP + H2O <=> Guanosine 3'-phosphate (R05135, EC 3.1.4.16). Catalysed by 2',3'-cyclic-nucleotide 2'-phosphodiesterase: GD606_15740.
Guanosine 3'-phosphate <=> Guanosine. Guanosine 3'-phosphate + H2O <=> Guanosine + Orthophosphate (R02148, EC 3.1.3.6). Catalysed by 5'/3'-nucleotidase: surE.
trans-3-Chloroacrylic acid <=> trans-3-Chloroallyl aldehyde. trans-3-Chloroallyl aldehyde + H2O <=> trans-3-Chloroacrylic acid + 2 H+ (R05237, EC 1.2.1.3). Catalysed by aldehyde dehydrogenase (NAD+): GD606_12240.
trans-3-Chloroallyl aldehyde <=> trans-3-Chloro-2-propene-1-ol. trans-3-Chloro-2-propene-1-ol + NAD+ <=> trans-3-Chloroallyl aldehyde + NADH + H+ (R05233, EC 1.1.1.1). Catalysed by alcohol dehydrogenase: GD606_07860; acetaldehyde dehydrogenase / alcohol dehydrogenase: adhE; alcohol dehydrogenase: GD606_12135.
cis-3-Chloroacrylic acid <=> cis-3-Chloroallyl aldehyde. cis-3-Chloroallyl aldehyde + H2O <=> cis-3-Chloroacrylic acid + 2 H+ (R05238, EC 1.2.1.3). Catalysed by aldehyde dehydrogenase (NAD+): GD606_12240.
cis-3-Chloroallyl aldehyde <=> cis-3-Chloro-2-propene-1-ol. cis-3-Chloro-2-propene-1-ol + NAD+ <=> cis-3-Chloroallyl aldehyde + NADH + H+ (R05234, EC 1.1.1.1). Catalysed by alcohol dehydrogenase: GD606_07860; acetaldehyde dehydrogenase / alcohol dehydrogenase: adhE; alcohol dehydrogenase: GD606_12135.
Chloroacetic acid <=> Chloroacetaldehyde. Chloroacetaldehyde + NAD+ + H2O <=> Chloroacetic acid + NADH + H+ (R05286, EC 1.2.1.3). Catalysed by aldehyde dehydrogenase (NAD+): GD606_12240.
Cobalt-precorrin 3 <=> Cobalt-precorrin 4. Cobalt-precorrin 3 + S-Adenosyl-L-methionine <=> Cobalt-precorrin 4 + S-Adenosyl-L-homocysteine (R05809, EC 2.1.1.131). Catalysed by precorrin-3B C17-methyltransferase / cobalt-factor III methyltransferase: cobJ.
Propane-1,2-diol <=> Hydroxyacetone. Propane-1,2-diol + NAD+ <=> Hydroxyacetone + NADH + H+ (R10717, EC 1.1.1.6). Catalysed by glycerol dehydrogenase: GD606_19555.
(S)-2-Aminobutanoate <=> 2-Oxobutanoate. (S)-2-Aminobutanoate + 2-Oxoglutarate <=> 2-Oxobutanoate + L-Glutamate (R10991, EC 2.6.1.42). Catalysed by branched-chain amino acid aminotransferase: GD606_06705.
Acyl-[acyl-carrier protein] <=> Acyl phosphate. Acyl-[acyl-carrier protein] + Orthophosphate <=> Acyl phosphate + Acyl-carrier protein (R12240, EC 2.3.1.274). Catalysed by phosphate acyltransferase: plsX (GD606_16460).
Acyl-[acyl-carrier protein] + Malonyl-[acyl-carrier protein] <=> 3-Oxoacyl-[acyl-carrier protein] + CO2 + Acyl-carrier protein (R02768, EC 2.3.1.179). Catalysed by 3-oxoacyl-[acyl-carrier-protein] synthase II: fabF.

## Other genes on the map
atpB (GD606_13200): F0F1 ATP synthase subunit [K02108]
GD606_15670: hypothetical protein [K02109]
GD606_15675: F0F1 ATP synthase subunit [K02109]
atpE (GD606_13205): ATP synthase F0 subunit [K02110]
GD606_15685: F0F1 ATP synthase subunit alpha [K02111; EC 7.1.2.2, 7.2.2.1]
atpD (GD606_15695): F0F1 ATP synthase subunit beta [K02112; EC 7.1.2.2, 7.2.2.1]
GD606_15680: F0F1 ATP synthase subunit delta [K02113]
GD606_15700: F0F1 ATP synthase subunit epsilon [K02114]
GD606_15710: F0F1 ATP synthase subunit epsilon [K02114]
GD606_15690: F0F1 ATP synthase subunit gamma [K02115]
GD606_08515: PASTA domain-containing protein [K03587; EC 3.4.16.4]
GD606_18160: PBP1A family penicillin-binding protein [K05366; EC 2.4.99.28, 3.4.16.4]
pbpC (GD606_04245): penicillin-binding protein 1C [K05367; EC 2.4.99.28]
mrdA (GD606_15655): penicillin-binding protein 2 [K05515; EC 3.4.16.4]
GD606_00950: D-alanyl-D-alanine carboxypeptidase [K07258; EC 3.4.16.4]
GD606_14680: D-alanyl-D-alanine carboxypeptidase [K07258; EC 3.4.16.4]
GD606_05130: hypothetical protein [K16255]

## Modules complete in this genome
Lysine biosynthesis, DAP aminotransferase pathway, aspartate => lysine (M00527)
Valine/isoleucine biosynthesis, pyruvate => valine / 2-oxobutanoate => isoleucine (M00019)
Cysteine biosynthesis, serine => cysteine (M00021)
Tryptophan biosynthesis, chorismate => tryptophan (M00023)
C10-C20 isoprenoid biosynthesis, bacteria (M00364)
Ornithine biosynthesis, glutamate => ornithine (M00028)
Guanine ribonucleotide biosynthesis, IMP => GDP,GTP (M00050)
Pyrimidine ribonucleotide biosynthesis, UMP => UDP/UTP,CDP/CTP (M00052)
beta-Oxidation, acyl-CoA synthesis (M00086)
CMP-KDO biosynthesis, ribulose-5P => CMP-KDO (M00063)
Citrate cycle, first carbon oxidation, oxaloacetate => 2-oxoglutarate (M00010)
Glycolysis, core module involving three-carbon compounds (M00002)
Gluconeogenesis, oxaloacetate => fructose-6P (M00003)
PRPP biosynthesis, ribose-5P => PRPP (M00005)
Glycolysis (Embden-Meyerhof pathway), glucose => pyruvate (M00001)
NAD biosynthesis, aspartate => quinolinate => NAD (M00115)
Pentose phosphate pathway, non-oxidative phase, fructose-6P => ribose-5P (M00007)
Proline biosynthesis, glutamate => proline (M00015)
Coenzyme A biosynthesis, pantothenate => CoA (M00120)
C5 isoprenoid biosynthesis, non-mevalonate pathway (M00096)
UDP-Glc biosynthesis, Glc => UDP-Glc (M00549)
Glycine cleavage system (M00621)
F-type ATPase, prokaryotes and chloroplasts (M00157)
Phosphate acetyltransferase-acetate kinase pathway, acetyl-CoA => acetate (M00579)
Leucine biosynthesis, 2-oxoisovalerate => 2-oxoisocaproate (M00432)
Fatty acid biosynthesis, elongation (M00083)
Pyruvate oxidation, pyruvate => acetyl-CoA (M00307)
Phosphatidylethanolamine (PE) biosynthesis, PA => PS => PE (M00093)
Nitrogen fixation, nitrogen => ammonia (M00175)
Arginine biosynthesis, ornithine => arginine (M00844)
Heme biosynthesis, archaea, siroheme => heme (M00847)
dTDP-L-Rha biosynthesis, Glc-1P => dTDP-L-Rha (M00793)
Lipoic acid biosynthesis, plants and bacteria, octanoyl-ACP => dihydrolipoyl-E2/H (M00881)
Proline degradation, proline => glutamate (M00970)
UDP-GlcNAc biosynthesis, prokaryotes, Fru-6P => UDP-GlcNAc (M00909)
Thiamine biosynthesis, archaea, AIR (+ NAD+) => TMP/TPP (M00896)
Menaquinone biosynthesis, futalosine pathway (M00930)
UDP-MurNAc biosynthesis, Fru-6P => UDP-MurNAc (M00995)
GDP-L-Fuc biosynthesis, GDP-Man => GDP-L-Fuc (M01016)
UDP-Xyl/L-Ara biosynthesis, UDP-Glc => UDP-Xyl => UDP-L-Ala (M00997)
UDP-GlcA/GalA biosynthesis, UDP-Glc => UDP-GlcA => UDP-GalA (M00999)
GDP-Man biosynthesis, Fru-6P => GDP-Man (M01000)

## Related pathways
Glycolysis / Gluconeogenesis; Citrate cycle (TCA cycle); Pentose phosphate pathway; Pentose and glucuronate interconversions; Fructose and mannose metabolism; Galactose metabolism; Ascorbate and aldarate metabolism; Fatty acid biosynthesis; Fatty acid degradation; Secondary bile acid biosynthesis; Ubiquinone and other terpenoid-quinone biosynthesis; Oxidative phosphorylation; Arginine biosynthesis; Purine metabolism; Pyrimidine metabolism; Alanine, aspartate and glutamate metabolism; Glycine, serine and threonine metabolism; Monobactam biosynthesis; Cysteine and methionine metabolism; Valine, leucine and isoleucine degradation; Valine, leucine and isoleucine biosynthesis; Lysine biosynthesis; Lysine degradation; Arginine and proline metabolism; Carbapenem biosynthesis; Histidine metabolism; Tyrosine metabolism; Phenylalanine metabolism; Tryptophan metabolism; Phenylalanine, tyrosine and tryptophan biosynthesis; Novobiocin biosynthesis; beta-Alanine metabolism; Taurine and hypotaurine metabolism; Phosphonate and phosphinate metabolism; Selenocompound metabolism; Cyanoamino acid metabolism; D-Amino acid metabolism; Glutathione metabolism; Starch and sucrose metabolism; Amino sugar and nucleotide sugar metabolism; Streptomycin biosynthesis; Polyketide sugar unit biosynthesis; Acarbose and validamycin biosynthesis; Lipopolysaccharide biosynthesis; O-Antigen nucleotide sugar biosynthesis; Exopolysaccharide biosynthesis; Peptidoglycan biosynthesis; Teichoic acid biosynthesis; Glycerolipid metabolism; Inositol phosphate metabolism; Glycerophospholipid metabolism; Sphingolipid metabolism; Pyruvate metabolism; Chloroalkane and chloroalkene degradation; Naphthalene degradation; Aminobenzoate degradation; Glyoxylate and dicarboxylate metabolism; Nitrotoluene degradation; Propanoate metabolism; Butanoate metabolism; C5-Branched dibasic acid metabolism; One carbon pool by folate; Methane metabolism; Carbon fixation by Calvin cycle; Other carbon fixation pathways; Thiamine metabolism; Riboflavin metabolism; Vitamin B6 metabolism; Nicotinate and nicotinamide metabolism; Pantothenate and CoA biosynthesis; Biotin metabolism; Lipoic acid metabolism; Folate biosynthesis; Porphyrin metabolism; Terpenoid backbone biosynthesis; Limonene degradation; Nitrogen metabolism; Sulfur metabolism; Biosynthesis of vancomycin group antibiotics
